phaeogem Thalassiosira pseudonana: phosphatidylcholine biosynthesis I
Organism: Thalassiosira pseudonana
3 reactions and 11 genes.

- choline + ATP → H+ + phosphocholine + ADP in the cytosol. ATP:choline phosphotransferase, encoded by (THAPSDRAFT_38514 and THAPSDRAFT_36139) or (THAPSDRAFT_1880) or (THAPSDRAFT_24155 and THAPSDRAFT_25639) or (THAPSDRAFT_262112).
- CTP + phosphocholine + H+ → CDP-choline + diphosphate in the cytosol. CTP:choline-phosphate cytidylyltransferase, encoded by THAPSDRAFT_35017.
- a 1,2-diacyl-sn-glycerol + CDP-choline ⇌ a phosphatidylcholine + CMP + H+ in the cytosol. CDPcholine:1,2-diacylglycerol cholinephosphotransferase, encoded by (THAPSDRAFT_19058) or (THAPSDRAFT_14364) or (THAPSDRAFT_6504) or (THAPS_6716) or (THAPSDRAFT_19058 and THAPSDRAFT_14364).

Genes: THAPSDRAFT_35017, THAPSDRAFT_38514, THAPSDRAFT_36139, THAPSDRAFT_1880, THAPSDRAFT_24155, THAPSDRAFT_25639, THAPSDRAFT_262112, THAPSDRAFT_19058, THAPSDRAFT_14364, THAPSDRAFT_6504, THAPS_6716